Vitamin B2 metabolism in Escherichia coli KTE24
Subsystem of AGORA2 Escherichia coli KTE24, a genome-scale metabolic model of Escherichia coli KTE24, version 2.01. It holds 16 reactions and 21 genes.

1. 3,4-Dihydroxy-2-butanone-4-phosphate synthase (DB4PS), EC 4.1.99.12
   D-ribulose 5-phosphate(2-) → 3,4-dihydroxy-2-butanone 4-phosphate + Formate + H+  (cytosol)
   Genes: 1169343.3.3887_6.peg

2. riboflavin synthase (RBFSa), EC 2.5.1.9
   4-(1-D-Ribitylamino)-5-aminouracil + 3,4-dihydroxy-2-butanone 4-phosphate → 6,7-Dimethyl-8-(1-D-ribityl)lumazine + 2 H2O + phosphate  (cytosol)
   Genes: 1169343.3.2289_8.peg

3. riboflavin synthase (RBFSb), EC 2.5.1.9
   2 6,7-Dimethyl-8-(1-D-ribityl)lumazine → 4-(1-D-Ribitylamino)-5-aminouracil + Riboflavin  (cytosol)
   Genes: 1169343.3.1202_10.peg

4. CTP:riboflavin 5-phosphotransferase (RBF5PT)
   CTP + Riboflavin ⇌ CDP + FMN + H+  (cytosol)
   Genes: WP_001330125.1

5. Acid Phosphatase (FMN) (ACP1_FMN_), EC 3.1.3.2
   FMN + H2O → phosphate + Riboflavin  (cytosol)
   Genes: WP_000114248.1

6. Riboflavin Kinase (RBFK), EC 2.7.1.26
   ATP + Riboflavin → ADP + FMN + H+  (cytosol)
   Genes: 1169343.3.312_19_17.peg

7. FMN Adenylyltransferase (FMNAT), EC 2.7.7.2
   ATP + FMN + H+ → FAD + Diphosphate  (cytosol)
   Genes: 1169343.3.312_19_17.peg

8. FMN reductase (FMNRx), EC 1.5.1.29
   FMN + H+ + NADH → Reduced FMN + NAD+  (cytosol)
   Genes: WP_001028095.1 or WEG_RS09475

9. diaminohydroxyphosphoribosylaminopryrimidine deaminase (25drapp) (DHPPDA2), EC 3.5.4.26
   2,5-Diamino-6-(ribosylamino)-4-(3H)-pyrimidinone 5-phosphate + H2O + H+ → 5-Amino-6-(5-phosphoribosylamino)uracil + Ammonium  (cytosol)
   Genes: 1169343.3.2290_2_5.peg

10. 5-amino-6-(5-phosphoribosylamino)uracil reductase (APRAUR), EC 1.1.1.193
   5-Amino-6-(5-phosphoribosylamino)uracil + H+ + NADPH → 5-Amino-6-(5-phosphoribitylamino)uracil + NADP+  (cytosol)
   Genes: 1169343.3.2290_2_5.peg

11. pyrimidine phosphatase (PMDPHT), EC 3.1.3.-
   5-Amino-6-(5-phosphoribitylamino)uracil + H2O → 4-(1-D-Ribitylamino)-5-aminouracil + phosphate  (cytosol)
   Genes: WP_001298457.1

12. Ferroxidase (FERO), EC 1.16.3.1
   4 Fe2+ + 4 H+ + O2 → 4 Fe3+ + 2 H2O  (cytosol)
   Genes: WEG_RS13550

13. GTP cyclohydrolase II (GTPCII), EC 3.5.4.25
   GTP + 3 H2O → 2,5-Diamino-6-hydroxy-4-(5-phosphoribosylamino)-pyrimidine + Formate + 2 H+ + Diphosphate  (cytosol)
   Genes: 1169343.3.808.peg

14. diaminohydroxyphosphoribosylaminopyrimidine deaminase (DHPPDA), EC 3.5.4.26
   2,5-Diamino-6-hydroxy-4-(5-phosphoribosylamino)-pyrimidine + H2O + H+ → 5-Amino-6-(5-phosphoribosylamino)uracil + Ammonium  (cytosol)
   Genes: (WEG_RS11775 and WEG_RS11775) or (WP_016234879.1 or WEG_RS05555)

15. GTP diphosphokinase (GTPDPK), EC 2.7.6.5
   ATP + GTP → AMP + Guanosine 3-diphosphate 5-triphosphate + H+  (cytosol)
   Genes: WEG_RS06070 or WEG_RS01160 or WP_000226815.1

16. 5-Nucleotidase (dTMP) (NTD5_a), EC 3.1.3.35, 3.1.3.5, 3.1.3.89
   H2O + NMN → phosphate + N-Ribosylnicotinamide  (cytosol)
   Genes: (WEG_RS21905 or WEG_RS12120) or WEG_RS21225